Mada85 (Talon-Jost/SynCom): TCA cycle III (animals)
Organism: an organism or community that the file does not name
18 reactions and 8 genes.

1. (S)-malate:NAD+ oxidoreductase (rxn00248_c0), EC 1.1.1.37
   NAD + L-Malate ⇌ H+ + NADH + Oxaloacetate  (cytosol)
   Genes: gnl_DSMZ_unitig_0_quiver_consensus_2477618_2478604

2. acetyl-CoA:oxaloacetate C-acetyltransferase (thioester-hydrolysing) (rxn00256_c0), EC 2.3.3.3, 2.3.3.16, 2.3.3.1, 4.1.3.7
   H2O + Acetyl-CoA + Oxaloacetate → H+ + CoA + Citrate  (cytosol)
   Genes: gnl_DSMZ_unitig_0_quiver_consensus_685233_686501

3. citrate hydroxymutase (rxn00973_c0), EC 4.2.1.3, 4.2.1.4
   Citrate ⇌ Isocitrate  (cytosol)
   Genes: gnl_DSMZ_unitig_0_quiver_consensus_960319_962085

4. isocitrate hydro-lyase (cis-aconitate-forming) (rxn01388_c0), EC 4.2.1.3, 4.2.1.4
   Isocitrate ⇌ H2O + cis-Aconitate  (cytosol)
   Genes: gnl_DSMZ_unitig_0_quiver_consensus_960319_962085

5. citrate hydro-lyase (cis-aconitate-forming) (rxn00974_c0), EC 4.2.1.3, 4.2.1.4
   Citrate ⇌ H2O + cis-Aconitate  (cytosol)
   Genes: gnl_DSMZ_unitig_0_quiver_consensus_960319_962085

6. isocitrate hydro-lyase (cis-aconitate-forming) (rxn15280_c0), EC 4.2.1.3, 4.2.1.4
   D-threo-Isocitric acid ⇌ H2O + cis-Aconitate  (cytosol)
   Genes: gnl_DSMZ_unitig_0_quiver_consensus_960319_962085

7. isocitrate hydro-lyase (cis-aconitate-forming) (rxn15281_c0), EC 4.2.1.3, 4.2.1.4
   D-erythro-Isocitric acid ⇌ H2O + cis-Aconitate  (cytosol)
   Genes: gnl_DSMZ_unitig_0_quiver_consensus_960319_962085

8. citrate hydroxymutase (rxn15171_c0), EC 4.2.1.3, 4.2.1.4
   Citrate ⇌ D-threo-Isocitric acid  (cytosol)
   Genes: gnl_DSMZ_unitig_0_quiver_consensus_960319_962085

9. citrate hydroxymutase (rxn15172_c0), EC 4.2.1.3, 4.2.1.4
   Citrate ⇌ D-erythro-Isocitric acid  (cytosol)
   Genes: gnl_DSMZ_unitig_0_quiver_consensus_960319_962085

10. (S)-malate hydro-lyase (fumarate-forming) (rxn00799_c0), EC 4.2.1.2
   L-Malate ⇌ H2O + Fumarate  (cytosol)
   Genes: gnl_DSMZ_unitig_0_quiver_consensus_3124654_3123254

11. fumarate reductase (rxn08527_c0), EC 1.3.5.1
   Fumarate + Menaquinol 8 → Succinate + Menaquinone 8  (cytosol)
   Genes: gnl_DSMZ_unitig_0_quiver_consensus_2627050_2626478 and gnl_DSMZ_unitig_0_quiver_consensus_2628999_2627053

12. Succinate:CoA ligase (ADP-forming) (rxn00285_c0), EC 6.2.1.5
   ATP + CoA + Succinate ⇌ Phosphate + ADP + Succinyl-CoA  (cytosol)
   Genes: gnl_DSMZ_unitig_0_quiver_consensus_2492731_2491850 and gnl_DSMZ_unitig_0_quiver_consensus_2493931_2492789

13. fumarate reductase complex (i.e. FRD, involved in anaerobic respiration, repressed in aerobic respiration) (rxn09272_c0), EC 1.3.5.1
   Succinate + Ubiquinone-8 → Fumarate + Ubiquinol-8  (cytosol)
   Genes: gnl_DSMZ_unitig_0_quiver_consensus_2628999_2627053

14. fumarate reductase (rxn08528_c0), EC 1.3.5.1
   Fumarate + 2-Demethylmenaquinol 8 → Succinate + 2-Demethylmenaquinone 8  (cytosol)
   Genes: gnl_DSMZ_unitig_0_quiver_consensus_2627050_2626478 and gnl_DSMZ_unitig_0_quiver_consensus_2628999_2627053

15. Succinic dehydrogenase (rxn09417_c0), EC 1.3.5.1
   Succinate + Ubiquinone-6 → Fumarate + Ubiquinol-6  (cytosol)
   Genes: gnl_DSMZ_unitig_0_quiver_consensus_2628999_2627053

16. succinate dehydrogenase (menaquinol 7:0 proton) (rxn13706_c0), EC 1.3.5.1
   Fumarate [cytosol] + mql7 [extracellular space] ⇌ Succinate [cytosol] + Menaquinone 7 [extracellular space]
   Genes: gnl_DSMZ_unitig_0_quiver_consensus_2627050_2626478 and gnl_DSMZ_unitig_0_quiver_consensus_2628999_2627053

17. succinate dehydrogenase (methylmenaquinol 7: 0proton) (rxn13707_c0), EC 1.3.5.1
   Fumarate [cytosol] + methymenaquinol 7 [extracellular space] → Succinate [cytosol] + methylmenaquinone 7 [extracellular space]
   Genes: gnl_DSMZ_unitig_0_quiver_consensus_2627050_2626478 and gnl_DSMZ_unitig_0_quiver_consensus_2628999_2627053

18. Itaconate:CoA ligase (ADP-forming) (rxn01731_c0), EC 6.2.1.5
   H+ + ATP + CoA + Itaconate ⇌ Phosphate + ADP + Itaconyl-CoA  (cytosol)
   Genes: gnl_DSMZ_unitig_0_quiver_consensus_2492731_2491850 and gnl_DSMZ_unitig_0_quiver_consensus_2493931_2492789